coenzyme B biosynthesis in an organism or community that the file does not name
Subsystem of filtered-Reactions.tbl (DriesClose/Validation-PaRMMoSaHN), a genome-scale metabolic model of an organism or community that the file does not name. It holds 6 reactions and 3 genes.

1. acetyl-CoA:2-oxoglutarate C-acetyltransferase (thioester-hydrolysing, carboxymethyl forming), EC 2.3.3.14, 4.1.3.21
   H+ + CoA + Homocitrate <-> H2O + 2-Oxoglutarate + Acetyl-CoA  (cytosol)
   MetaNetX MNXR106445

2. Isocitrate:NAD+ oxidoreductase (decarboxylating), EC 1.1.1.87, 1.1.1.286
   NAD + Isocitrate -> CO2 + NADH + 2-Oxoglutarate  (cytosol)
   Genes: EABAIN_03355 or EABAIN_06450
   KEGG R00709; MetaNetX MNXR100782

3. (1R,2S)-1-hydroxybutane-1,2,4-tricarboxylate:NAD+ oxidoreductase (decarboxylating), EC 1.1.1.87, 1.1.1.286
   NAD + Homoisocitrate -> CO2 + NADH + 2-Oxoadipate  (cytosol)
   Genes: EABAIN_03355 or EABAIN_06450
   KEGG R01934; MetaNetX MNXR107239

4. Homoisocitrate hydro-lyase, EC 4.2.1.36
   Homoisocitrate <-> H2O + cis-Homoaconitate  (cytosol)
   Genes: EABAIN_06455
   KEGG R04371; MetaNetX MNXR100552

5. Isocitrate:NAD+ oxidoreductase (decarboxylating), EC 1.1.1.87, 1.1.1.286
   NAD + D-threo-Isocitric acid -> CO2 + NADH + 2-Oxoglutarate  (cytosol)
   Genes: EABAIN_03355 or EABAIN_06450

6. Isocitrate:NAD+ oxidoreductase (decarboxylating), EC 1.1.1.87, 1.1.1.286
   NAD + D-erythro-Isocitric acid -> CO2 + NADH + 2-Oxoglutarate  (cytosol)
   Genes: EABAIN_03355 or EABAIN_06450